Cardiolipin Biosynthesis CL(i-12:0/18:0/i-19:0/i-21:0) (SMP0240001)

Organism: Homo sapiens
Category: Metabolite Pathway / Metabolic

Reactions among these elements:
1. Dihydroxyacetone phosphate + NADH => Glycerol 3-phosphate + NAD; catalysed by Glycerol-3-phosphate dehydrogenase [NAD(+)], cytoplasmic (GPD1)
2. Isododecanoyl-CoA + Glycerol 3-phosphate => Coenzyme A + LysoPA(i-12:0/0:0); catalysed by Glycerol-3-phosphate acyltransferase (GPAM)

Proteins:
Glycerol-3-phosphate dehydrogenase [NAD(+)], cytoplasmic (GPD1, P21695); 1-Acyl-sn-glycerol-3-phosphate acyltransferase epsilon (AGPAT5, Q9NUQ2); Phosphatidate cytidylyltransferase 2 (CDS2, O95674); CDP-diacylglycerol--glycerol-3-phosphate 3-phosphatidyltransferase, mitochondrial (PGS1, Q32NB8); Phosphatidylglycerophosphatase and protein-tyrosine phosphatase 1 (PTPMT1, Q8WUK0); Cardiolipin synthase (CRLS1, Q9UJA2); Glycerol-3-phosphate acyltransferase

Genes in the diagram:
GPAM

Metabolites:
CDP-DG(i-19:0/i-21:0); Coenzyme A; Cytidine monophosphate; Cytidine triphosphate; Dihydroxyacetone phosphate; Glycerol 3-phosphate; Hydrogen Ion; Isododecanoyl-CoA; LysoPA(i-12:0/0:0); NAD; NADH; PG(16:0/16:0); Phosphate; Pyrophosphate; Stearoyl-CoA; Water

Summary:
Cardiolipin (CL) is an important component of the inner mitochondrial membrane where it constitutes about 20% of the total lipid composition. It is essential for the optimal function of numerous enzymes that are involved in mitochondrial energy metabolism (Wikipedia). Cardiolipin biosynthesis occurs mainly in the mitochondria, but there also exists an alternative synthesis route for CDP-diacylglycerol that takes place in the endoplasmic reticulum. This second route may supplement this pathway. All membrane-localized enzymes are coloured dark green in the image. First, dihydroxyacetone phosphate (or glycerone phosphate) from glycolysis is used by the cytosolic enzyme glycerol-3-phosphate dehydrogenase [NAD(+)] to synthesize sn-glycerol 3-phosphate. Second, the mitochondrial outer membrane enzyme glycerol-3-phosphate acyltransferase esterifies an acyl-group to the sn-1 position of sn-glycerol 3-phosphate to form 1-acyl-sn-glycerol 3-phosphate (lysophosphatidic acid or LPA). Third, the enzyme 1-acyl-sn-glycerol-3-phosphate acyltransferase converts LPA into phosphatidic acid (PA or 1,2-diacyl-sn-glycerol 3-phosphate) by esterifying an acyl-group to the sn-2 position of the glycerol backbone. PA is then transferred to the inner mitochondrial membrane to continue cardiolipin synthesis. Fourth, magnesium-dependent phosphatidate cytidylyltransferase catalyzes the conversion of PA into CDP-diacylglycerol. Fifth, CDP-diacylglycerol--glycerol-3-phosphate 3-phosphatidyltransferase synthesizes phosphatidylglycerophosphate (PGP). Sixth, phosphatidylglycerophosphatase and protein-tyrosine phosphatase dephosphorylates PGP to form phosphatidylglycerol (PG). Last, cardiolipin synthase catalyzes the synthesis of cardiolipin by transferring a phosphatidyl group from a second CDP-diacylglycerol to PG. It requires a divalent metal cation cofactor.

References:
PMID 16678169, PMID 21173190, PMID 22409430, PMID 18238778, PMID 16460752, PMID 24549054, PMID 7772607, PMID 14702039, PMID 17974005